Pentose phosphate pathway in an organism or community that the file does not name
Subsystem of iCbu641_GSM_model_Clostridium_sp_IBUN_13A (danielpgp1012/Systems-Biology), a genome-scale metabolic model of an organism or community that the file does not name. It holds 12 reactions and 28 genes.
The model file names no subsystems; reactions are grouped by the subsystem or pathway that their identifiers have in BiGG, VMH, KEGG or MetaCyc, so a group may be only a fragment of its pathway.

1. ATP:D-ribose 5-phosphotransferase
   ATP + D-Ribose => ADP + D-Ribose 5-phosphate  (cytoplasm)
   KEGG R01051

2. ATP:D-ribose-5-phosphate pyrophosphotransferase
   ATP + D-Ribose 5-phosphate => AMP + 5-Phospho-alpha-D-ribose 1-diphosphate  (cytoplasm)
   Genes: CBU2772
   KEGG R01049

3. D-Ribose-5-phosphate ketol-isomerase
   D-Ribose 5-phosphate <=> D-Ribulose 5-phosphate  (cytoplasm)
   Genes: CBU1421 or CBU1449 or CBU3842
   KEGG R01056

4. D-Ribulose-5-phosphate 3-epimerase
   D-Ribulose 5-phosphate <=> D-Xylulose 5-phosphate  (cytoplasm)
   Genes: CBU1435
   KEGG R01529

5. Sedoheptulose-7-phosphate:D-glyceraldehyde-3-phosphate
   D-Glyceraldehyde 3-phosphate + Sedoheptulose 7-phosphate <=> D-Ribose 5-phosphate + D-Xylulose 5-phosphate  (cytoplasm)
   Genes: CBU2574 or CBU2582 or CBU2682 or CBU2829 or CBU3066 or CBU3146 or CBU3395 or CBU3830
   KEGG R01641

6. D-Ribose 1,5-phosphomutase
   alpha-D-Ribose 1-phosphate <=> D-Ribose 5-phosphate  (cytoplasm)
   Genes: CBU3935 or CBU2663 or CBU2665 or CBU2633 or CBU2663 or CBU2665
   KEGG R01057

7. D-Fructose 6-phosphate:D-glyceraldehyde-3-phosphate glycolaldehyde
   D-Glyceraldehyde 3-phosphate + beta-D-Fructose 6-phosphate <=> D-Erythrose 4-phosphate + D-Xylulose 5-phosphate  (cytoplasm)
   Genes: CBU2574 or CBU2582 or CBU2682 or CBU2829 or CBU3066 or CBU3146 or CBU3395 or CBU3830
   KEGG R01830

8. Sedoheptulose-7-phosphate:D-glyceraldehyde-3-phosphate
   D-Erythrose 4-phosphate + beta-D-Fructose 6-phosphate => D-Glyceraldehyde 3-phosphate + Sedoheptulose 7-phosphate  (cytoplasm)
   Genes: CBU2578 or CBU3072 or CBU3740 or CBU3962 or CBU4201
   KEGG R01827

9. 2-Deoxy-D-ribose-5-phosphate acetaldehyde-lyase
   2-Deoxy-D-ribose 5-phosphate <=> Acetaldehyde + D-Glyceraldehyde 3-phosphate  (cytoplasm)
   Genes: CBU2659 or CBU2972
   KEGG R01066

10. 6-Phospho-D-gluconate:NADP+ 2-oxidoreductase (decarboxylating)
   NADP+ + 6-Phospho-D-gluconate => NADPH + CO2 + D-Ribulose 5-phosphate  (cytoplasm)
   Genes: CBU4695
   KEGG R01528

11. ATP:2-dehydro-3-deoxy-D-gluconate 6-phosphotransferase
   ATP + 2-Dehydro-3-deoxy-D-gluconate => ADP + 2-Dehydro-3-deoxy-6-phospho-D-gluconate  (cytoplasm)
   Genes: CBU3347 or CBU4266 or CBU4328
   KEGG R01541

12. 2-Deoxy-D-ribose 1-phosphate 1,5-phosphomutase
   2-Deoxy-D-ribose 1-phosphate <=> 2-Deoxy-D-ribose 5-phosphate  (cytoplasm)
   Genes: CBU3935 or CBU2663 or CBU2665 or CBU2633 or CBU2663 or CBU2665
   KEGG R02749

Genes: CBU2772, CBU1421, CBU1449, CBU3842, CBU3935, CBU2663, CBU2665, CBU2633, CBU2659, CBU2972, CBU4695, CBU1435, CBU3347, CBU4266, CBU4328, CBU2574, CBU2582, CBU2682, CBU2829, CBU3066, CBU3146, CBU3395, CBU3830, CBU2578, CBU3072, CBU3740, CBU3962, CBU4201